One subsystem of AGORA2 Acinetobacter baumannii AB 1650 8, a genome-scale metabolic model of Acinetobacter baumannii AB 1650 8, version 2.01: 3 reactions and 2 genes.

reaction | equation | compartment | EC | gene rule | PMID
Guanine Phosphoribosyltransferase | Guanine + 5-Phospho-alpha-D-ribose 1-diphosphate -> GMP + Diphosphate | cytosol | 2.4.2.22, 2.4.2.7, 2.4.2.8 | B746_RS0112420 | -
Hypoxanthine Phosphoribosyltransferase (Hypoxanthine) | Hypoxanthine + 5-Phospho-alpha-D-ribose 1-diphosphate -> IMP + Diphosphate | cytosol | 2.4.2.8 | B746_RS0112420 | -
uracil phosphoribosyltransferase | 5-Phospho-alpha-D-ribose 1-diphosphate + uracil -> Diphosphate + UMP | cytosol | 2.4.2.9 | B746_RS0113195 and unknown gene | -

Genes: B746_RS0112420, B746_RS0113195

Subsystem: Nucleotide salvage pathway